Pathway: Endocytosis - Trypanosoma brucei gambiense
KEGG pathway tbg04144
Organism: Trypanosoma brucei gambiense (Eukaryotes > Protists > Euglenozoa > Kinetoplasts)
The steps and any description are KEGG's general ones. This genome's genes are matched to them by orthology.
Class: Cellular Processes > Transport and catabolism

Interactions and regulation (reference wiring, genes placed by orthology)
* TbgDal_X4790 [CHMP5] binds TbgDal_III3440 [VPS4]/TbgDal_IV1230 [VPS4].
* TbgDal_III3440 [VPS4]/TbgDal_IV1230 [VPS4] binds TbgDal_VII8400 [VTA1].
* TbgDal_IX6010 [CHMP1]/TbgDal_XI3400 [CHMP1] binds the complex of TbgDal_III3440 [VPS4]/TbgDal_IV1230 [VPS4] + TbgDal_VII8400 [VTA1] and TbgDal_XI2310 [CHMP2A].
* TbgDal_XI10810 [CHMP4A_B] binds TbgDal_XI2530 [PDCD6IP].

Genes
* TbgDal_IV1500: phosphatidylinositol 4-phosphate 5-kinase alpha,putative [K00889; EC 2.7.1.68]
* TbgDal_X7400: clathrin heavy chain, putative [K04646]
* TbgDal_XI650: epsin, putative [K12471]
* TbgDal_X19350: actin-like protein 2, putative, (fragment) [K17260]
* TbgDal_X19390: actin-like protein 2, putative [K17260]
* TbgDal_IX2830: actin related protein 3, putative [K18584]
* TbgDal_X15950: ARP2/3 complex subunit, putative [K05757]
* TbgDal_VIII4170: ARP2/3 complex subunit, putative [K05758]
* TbgDal_X5570: ARP2/3 complex subunit, putative [K05756]
* TbgDal_II1330: ARP2/3 complex subunit, putative [K05755]
* TbgDal_X12850: ARP2/3 complex 16kDa subunit, putative [K05754]
* TbgDal_VII640: heat shock 70 kDa protein, putative [K03283]
* TbgDal_XI12620: heat shock protein 70, putative [K03283]
* TbgDal_XI12660: heat shock protein 70, (fragment) [K03283]
* TbgDal_XI6670: hypothetical protein, conserved [K18465]
* TbgDal_XI2570: hypothetical protein, conserved [K18464]
* TbgDal_XI16000: vacuolar sorting protein, putative [K18467]
* TbgDal_XI11240: vacuolar sorting-associated protein-like,putative [K18466]
* TbgDal_X2750: vacuolar protein sorting-associated protein 35,putative [K18468]
* TbgDal_IX6510: GTP-binding protein, putative [K07897; EC 3.6.5.2]
* TbgDal_XI12030: vacuolar sorting-associated protein-like,putative [K12184]
* TbgDal_IV2840: hypothetical protein, conserved [K12188]
* TbgDal_X18890: T. brucei spp.-specific protein [K12190]
* TbgDal_VIII5390: hypothetical protein, conserved [K12195]
* TbgDal_XI10810: hypothetical protein, conserved [K12194]
* TbgDal_XI11230: SNF7-like protein, putative [K12193]
* TbgDal_XI2310: hypothetical protein, conserved [K12191]
* TbgDal_III3440: katanin, putative [K12196]
* TbgDal_IV1230: vacuolar transport protein 4A, putative [K12196]
* TbgDal_VII8400: hypothetical protein, conserved [K12199]
* TbgDal_IX6010: hypothetical protein, conserved [K12197]
* TbgDal_XI3400: vesicular protein trafficking mediator, putative [K12197]
* TbgDal_X4790: SNF-7-like protein, putative [K12198]
* TbgDal_XI2530: hypothetical protein, conserved [K12200]
* TbgDal_XI5230: small GTP-binding protein Rab5b, putative [K07889]
* TbgDal_X8280: vacuolar protein sorting-associated protein 45,putative [K12479]
* TbgDal_VIII4080: Rab11A GTPase [K07904]
* TbgDal_XI10260: ADP-ribosylation factor GTPase activating protein, putative [K12486]
* TbgDal_XI16200: ADP-ribosylation factor GTPase activating protein 1, putative [K12492]
* TbgDal_IX9620: ADP-ribosylation factor GTPase activating protein, putative [K12493]
* TbgDal_IX8610: ADP-ribosylation factor, putative [K07937]
* TbgDal_IX8590: ADP-ribosylation factor, putative [K07937]
* TbgDal_IX4160: ADP-ribosylation factor, putative [K07937]
